Purine metabolism in an organism or community that the file does not name
Subsystem of Genome-scale metabolic model for hepatocytes, iHepatocytes2322 (SysBioChalmers/EnzymeConstrained_humanModels), a genome-scale metabolic model of an organism or community that the file does not name. It holds 102 reactions and 130 genes.

reaction | equation | compartment | EC | gene rule | PMID
HMR_3998 | ADP + H2O => AMP + Pi | cytosol | 3.6.1.5, 3.6.1.6 | ENTPD2 or ENTPD1 or ENTPD3 or CANT1 or ENTPD5 or ENTPD8 or ENTPD4 or ENTPD6 | -
HMR_4000 | ATP => cAMP + PPi | cytosol | 4.6.1.1, 4.6.1.2 | GUCY1B3 or GUCY2C or ADCY2 or GUCY2F or ADCY7 or ENSG00000123201 or ADCY4 or GUCY2D or ADCY3 or ADCY10 or GUCY1A2 or ADCY8 or NPR2 or ADCY9 or GUCY1A3 or ADCY1 or NPR1 or ADCY5 or ADCY6 | -
HMR_4014 | cAMP + H2O => AMP | cytosol | 3.1.4.17 | PDE4A or PDE8A or PDE6C or PDE4C or PDE10A or PDE8B or PDE4D or PDE1A or PDE1B or PDE11A or PDE6A or PDE6B or IL18BP or PDE5A or PDE6H or PDE3B or PDE1C or PDE6D or PDE9A or PDE7B or PDE3A or PDE4B or PDE6G or PDE2A or PDE7A | -
HMR_4002 | 2 ADP <=> AMP + ATP | cytosol | 2.7.4.3 | AK2 or AK1 or AK7 or AK3 or AK5 or AK4 or AK8 | -
HMR_4004 | 2 ADP <=> AMP + ATP | mitochondrion | 2.7.4.3 | AK2 or AK1 or AK7 or AK3 or AK5 or AK4 or AK8 | -
HMR_4010 | AMP + H2O => adenosine + Pi | cytosol | 3.1.3.5 | ACPP or NT5C2 or NT5C1A or NT5C3A or NT5C or NT5E or NT5C3B or NT5C1B or NT5M | -
HMR_4012 | adenosine + ATP => ADP + AMP | cytosol | 2.7.1.20, 2.7.1.74 | ADK or DCK | -
HMR_4481 | adenosine + H2O => inosine + NH3 | cytosol | 3.5.4.4 | ADA2 or ADA | -
HMR_4574 | inosine + Pi <=> hypoxanthine + ribose-1-phosphate | cytosol | 2.4.2.1 | PNP | -
HMR_4418 | IMP + PPi <=> hypoxanthine + PRPP | cytosol | 2.4.2.8 | HPRT1 | -
HMR_4519 | H2O + hypoxanthine + NAD+ => H+ + NADH + xanthine | cytosol | 1.17.1.4 | XDH | -
HMR_4646 | H2O + NAD+ + xanthine => H+ + NADH + urate | cytosol | 1.17.1.4 | XDH | -
HMR_6602 | H2O2 + urate <=> alloxan + urea | cytosol | 1.11.1.7 | PRDX6 or EPX or PXDNL or LPO | -
HMR_6605 | H2O + urate radical <=> hydroxide + urate | cytosol | - | - | -
HMR_6606 | ascorbate + urate radical <=> monodehydroascorbate + urate | cytosol | - | - | -
HMR 6607 | H2O + urate radical <=> hydroxyl radical + urate | cytosol | - | - | -
Urate:Oxygen Oxidoreductase | H2O + O2 + urate <=> 5-hydroxyisourate + H2O2 | cytosol | 1.7.3.3 | - | -
HMR_6610 | 5-hydroxyisourate + H2O => allantoin + CO2 | cytosol | - | - | -
HMR_6609 | allantoin + H2O <=> allantoate | cytosol | 3.5.2.5 | - | -
HMR_6601 | allantoate + H2O => urea + ureidoglycolate | cytosol | 3.5.3.4 | ALLC | -
HMR_4649 | H2O + O2 + xanthine => H2O2 + urate | cytosol | 1.17.3.2 | XDH | -
HMR_4663 | Pi + xanthosine <=> ribose-1-phosphate + xanthine | cytosol | 2.4.2.1 | PNP | -
HMR_4651 | guanosine + Pi <=> guanine + ribose-1-phosphate | cytosol | 2.4.2.15, 2.4.2.1 | PNP | -
HMR_4452 | GMP + PPi <=> guanine + PRPP | cytosol | 2.4.2.8 | HPRT1 | -
HMR_4518 | guanine + H2O => NH3 + xanthine | cytosol | 3.5.4.3 | GDA | -
HMR_4664 | PRPP + xanthine => PPi + xanthosine-5-phosphate | cytosol | 2.4.2.22 | - | -
HMR_4046 | ATP + glutamine + H2O + xanthosine-5-phosphate => AMP + glutamate + GMP + PPi | cytosol | 6.3.5.2 | GMPS | -
HMR_4020 | ADP + GDP <=> ATP + GMP | cytosol | 2.7.4.8 | GUK1 | -
HMR_4419 | GMP + H+ + NADPH => IMP + NADP+ + NH3 | cytosol | 1.7.1.7 | GMPR2 or GMPR | -
HMR_4038 | FAICAR <=> H2O + IMP | cytosol | 3.5.4.10 | ATIC | -
HMR_4040 | H2O + IMP + NAD+ => H+ + NADH + xanthosine-5-phosphate | cytosol | 1.1.1.205 | IMPDH1 or IMPDH2 | -
HMR_4453 | ATP + NH3 + xanthosine-5-phosphate => AMP + GMP + PPi | cytosol | 6.3.4.1 | GMPS | -
HMR_4449 | GMP + H2O => guanosine + Pi | cytosol | 3.1.3.5 | ACPP or NT5C2 or NT5C1A or NT5C3A or NT5C or NT5E or NT5C3B or NT5C1B or NT5M | -
HMR_4705 | H2O + xanthosine-5-phosphate => Pi + xanthosine | cytosol | 3.1.3.5 | ACPP or NT5C2 or NT5C1A or NT5C3A or NT5C or NT5E or NT5C3B or NT5C1B or NT5M | -
HMR_4042 | aspartate + GTP + IMP => adenylosuccinate + GDP + Pi | cytosol | 6.3.4.4 | ADSS or ADSSL1 | -
HMR_4412 | AMP + fumarate <=> adenylosuccinate | cytosol | 4.3.2.2 | TNRC6B or ADSL | -
HMR_4417 | H2O + IMP => inosine + Pi | cytosol | 3.1.3.5 | ACPP or NT5C2 or NT5C1A or NT5C3A or NT5C or NT5E or NT5C3B or NT5C1B or NT5M | -
HMR_4603 | 2-deoxy-D-ribose-1-phosphate + guanine <=> deoxyguanosine + Pi | cytosol | 2.4.2.1, 2.4.2.4 | TYMP or PNP | -
HMR_4600 | ATP + deoxyguanosine => ADP + dGMP | cytosol | 2.7.1.113 | DGUOK | -
HMR_4602 | dGMP + H2O => deoxyguanosine + Pi | cytosol | 3.1.3.5 | ACPP or NT5C2 or NT5C1A or NT5C3A or NT5C or NT5E or NT5C3B or NT5C1B or NT5M | -
HMR_5353 | ADP + dGDP <=> ATP + dGMP | cytosol | 2.7.4.8 | GUK1 | -
HMR_4085 | AMP + PPi <=> adenine + PRPP | cytosol | 2.4.2.7 | APRT | -
HMR_4695 | 2-deoxy-D-ribose-1-phosphate + adenine <=> deoxyadenosine + Pi | cytosol | 2.4.2.1, 2.4.2.4 | TYMP or PNP | -
HMR_4694 | deoxyadenosine + H2O => deoxyinosine + NH3 | cytosol | 3.5.4.4 | ADA2 or ADA | -
HMR_4709 | 2-deoxy-D-ribose-1-phosphate + hypoxanthine <=> deoxyinosine + Pi | cytosol | 2.4.2.1, 2.4.2.4 | TYMP or PNP | -
HMR_9797 | adenine + H2O => hypoxanthine + NH3 | cytosol | - | - | -
HMR_4520 | H2O + hypoxanthine + O2 => H2O2 + xanthine | cytosol | 1.17.3.2 | XDH | -
HMR_4406 | glutamine + H2O + PRPP => 5-phosphoribosylamine + glutamate + PPi | cytosol | 2.4.2.14 | PPAT | -
HMR_4799 | 5-phosphoribosylamine + ATP + glycine => ADP + GAR + Pi | cytosol | 6.3.4.13 | GART | -
HMR_4016 | ADP + GTP <=> ATP + GDP | cytosol | 2.7.4.6 | NME1-NME2 or NME3 or NME4 or NME5 or NME7 or NME6 or NME1 or NME2 | -
HMR_4018 | ADP + GTP <=> ATP + GDP | mitochondrion | 2.7.4.6 | NME1-NME2 or NME3 or NME4 or NME5 or NME7 or NME6 or NME1 or NME2 | -
HMR_4022 | GTP => cGMP + PPi | cytosol | 4.6.1.1, 4.6.1.2 | GUCY1B3 or GUCY2C or ADCY2 or GUCY2F or ADCY7 or ENSG00000123201 or ADCY4 or GUCY2D or ADCY3 or ADCY10 or GUCY1A2 or ADCY8 or NPR2 or ADCY9 or GUCY1A3 or ADCY1 or NPR1 or ADCY5 or ADCY6 | -
HMR_4048 | cGMP + H2O => GMP | cytosol | 3.1.4.17, 3.1.4.35 | PDE4A or PDE8A or PDE6C or PDE4C or PDE10A or PDE8B or PDE4D or PDE1A or PDE1B or PDE11A or PDE6A or PDE6B or IL18BP or PDE5A or PDE6H or PDE3B or PDE1C or PDE6D or PDE9A or PDE7B or PDE3A or PDE4B or PDE6G or PDE2A or PDE7A | -
HMR_4080 | AMP + H2O => IMP + NH3 | cytosol | 3.5.4.17, 3.5.4.6 | AMPD2 or AMPD1 or AMPD3 | -
HMR_4081 | AMP + H2O => adenosine + Pi | compartment s | 3.1.3.5 | ACPP or NT5C2 or NT5C1A or NT5C3A or NT5C or NT5E or NT5C3B or NT5C1B or NT5M | -
HMR_4482 | adenosine + H2O => inosine + NH3 | compartment s | 3.5.4.4 | ADA2 or ADA | -
HMR_4082 | AMP + H2O => adenosine + Pi | mitochondrion | 3.1.3.5 | ACPP or NT5C2 or NT5C1A or NT5C3A or NT5C or NT5E or NT5C3B or NT5C1B or NT5M | -
HMR_4086 | AMP + PPi <=> adenine + PRPP | compartment s | 2.4.2.7 | APRT | -
HMR_4134 | GDP + H2O => GMP + Pi | compartment s | 3.6.1.5, 3.6.1.6, 3.6.1.42 | ENTPD2 or ENTPD1 or ENTPD3 or CANT1 or ENTPD5 or ENTPD8 or ENTPD4 or ENTPD6 | -
HMR_4450 | GMP + H2O => guanosine + Pi | compartment s | 3.1.3.5 | ACPP or NT5C2 or NT5C1A or NT5C3A or NT5C or NT5E or NT5C3B or NT5C1B or NT5M | -
HMR_4135 | ADP + GDP <=> ATP + GMP | mitochondrion | 2.7.4.8 | GUK1 | -
HMR_4451 | ADP + GMP => ATP + guanosine | mitochondrion | 2.7.1.73 | - | -
HMR_4168 | GTP + H2O => GMP + PPi | cytosol | 3.6.1.19, 3.6.1.8 | ITPA | -
HMR_4171 | GDP + PEP => GTP + pyruvate | cytosol | 2.7.1.40 | PKM or PKLR | -
HMR_4290 | H2O + ITP => IDP + Pi | compartment s | 3.6.1.5 | ENTPD1 or ENTPD3 or ENTPD8 | -
HMR_4291 | ADP + ITP <=> ATP + IDP | cytosol | 2.7.4.6 | NME1-NME2 or NME3 or NME4 or NME5 or NME7 or NME6 or NME1 or NME2 | -
HMR_4420 | ADP + dATP => ATP + dADP | mitochondrion | 2.7.4.6 | NME1-NME2 or NME3 or NME4 or NME5 or NME7 or NME6 or NME1 or NME2 | -
HMR_4486 | glucose + ITP => glucose-6-phosphate + IDP | cytosol | 2.7.1.1 | HKDC1 or HK1 or HK2 or HK3 | -
HMR_4488 | fructose + ITP => fructose-6-phosphate + IDP | cytosol | 2.7.1.1 | HKDC1 or HK1 or HK2 or HK3 | -
HMR_4492 | ITP + mannose => IDP + mannose-6-phosphate | cytosol | 2.7.1.1 | HKDC1 or HK1 or HK2 or HK3 | -
HMR_4495 | glucosamine + ITP => glucosamine-6-phosphate + IDP | cytosol | 2.7.1.1 | HKDC1 or HK1 or HK2 or HK3 | -
HMR_4572 | ADP + dGTP => ATP + dGDP | mitochondrion | 2.7.4.6 | NME1-NME2 or NME3 or NME4 or NME5 or NME7 or NME6 or NME1 or NME2 | -
HMR_4611 | ATP + thioredoxin => dATP + H2O + oxidized thioredoxin | cytosol | 1.17.4.1 | RRM2B or TXN or RRM1 or RRM2 | -
HMR_4044 | ADP + dATP <=> ATP + dADP | cytosol | 2.7.4.6 | NME1-NME2 or NME3 or NME4 or NME5 or NME7 or NME6 or NME1 or NME2 | -
HMR_4421 | dADP + PEP => dATP + pyruvate | cytosol | 2.7.1.40 | PKM or PKLR | -
HMR_4487 | dATP + glucose => dADP + glucose-6-phosphate | cytosol | 2.7.1.1 | HKDC1 or HK1 or HK2 or HK3 | -
HMR_4480 | ADP + dADP <=> ATP + dAMP | cytosol | 2.7.4.11, 2.7.4.3 | AK2 or ACADVL or ACOX3 or AK1 or ACADM or AK7 or AK3 or ACAD8 or AK5 or AK4 or AK8 or ACAD9 | -
HMR_4632 | dAMP + H2O => deoxyadenosine + Pi | cytosol | 3.1.3.5 | ACPP or NT5C2 or NT5C1A or NT5C3A or NT5C or NT5E or NT5C3B or NT5C1B or NT5M | -
HMR_4489 | dATP + fructose => dADP + fructose-6-phosphate | cytosol | 2.7.1.1 | HKDC1 or HK1 or HK2 or HK3 | -
HMR_4493 | dATP + mannose => dADP + mannose-6-phosphate | cytosol | 2.7.1.1 | HKDC1 or HK1 or HK2 or HK3 | -
HMR_4496 | dATP + glucosamine => dADP + glucosamine-6-phosphate | cytosol | 2.7.1.1 | HKDC1 or HK1 or HK2 or HK3 | -
HMR_4612 | ADP + thioredoxin => dADP + H2O + oxidized thioredoxin | cytosol | 1.17.4.1 | RRM2B or TXN or RRM1 or RRM2 | -
HMR_4614 | GTP + thioredoxin => dGTP + H2O + oxidized thioredoxin | cytosol | 1.17.4.1 | RRM2B or TXN or RRM1 or RRM2 | -
HMR_4570 | ADP + dGTP <=> ATP + dGDP | cytosol | 2.7.4.6 | NME1-NME2 or NME3 or NME4 or NME5 or NME7 or NME6 or NME1 or NME2 | -
HMR_4573 | dGDP + PEP => dGTP + pyruvate | cytosol | 2.7.1.40 | PKM or PKLR | -
HMR_4615 | GDP + thioredoxin => dGDP + H2O + oxidized thioredoxin | cytosol | 1.17.4.1 | RRM2B or TXN or RRM1 or RRM2 | -
HMR_4617 | CTP + thioredoxin => dCTP + H2O + oxidized thioredoxin | cytosol | 1.17.4.1 | RRM2B or TXN or RRM1 or RRM2 | -
HMR_4618 | thioredoxin + UTP => dUTP + H2O + oxidized thioredoxin | cytosol | 1.17.4.1 | RRM2B or TXN or RRM1 or RRM2 | -
HMR_4619 | CDP + thioredoxin => dCDP + H2O + oxidized thioredoxin | cytosol | 1.17.4.1 | RRM2B or TXN or RRM1 or RRM2 | -
HMR_4621 | thioredoxin + UDP => dUDP + H2O + oxidized thioredoxin | cytosol | 1.17.4.1 | RRM2B or TXN or RRM1 or RRM2 | -
HMR_4804 | 5-phosphoribosyl-4-carboxy-5-aminoimidazole <=> AIR + CO2 | cytosol | 4.1.1.21 | PAICS | -
HMR_4808 | ATP + glutamine + H2O + N-formyl-GAR => 5-phosphoribosylformylglycinamidine + ADP + glutamate + Pi | cytosol | 6.3.5.3 | PFAS | -
HMR_4802 | 5-phosphoribosylformylglycinamidine + ATP => ADP + AIR + Pi | cytosol | 6.3.3.1 | GART | -
HMR_4810 | 5-phosphoribosyl-4-carboxy-5-aminoimidazole + aspartate + ATP => ADP + Pi + SAICAR | cytosol | 6.3.2.6 | PAICS | -
HMR_4812 | AICAR + fumarate <=> SAICAR | cytosol | 4.3.2.2 | TNRC6B or ADSL | -
HMR_4814 | 10-formyl-THF + AICAR <=> FAICAR + THF | cytosol | 2.1.2.3 | ATIC | -
HMR_5301 | GTP + uridine => GDP + UMP | cytosol | 2.7.1.48 | UCK1 or UCK2 or UCKL1 | -
HMR_6603 | H2O2 + urate <=> alloxan + urea | compartment s | 1.11.1.7 | PRDX6 or EPX or PXDNL or LPO | -
HMR_7144 | ADP-ribose + H2O => AMP + ribose-5-phosphate | cytosol | 3.6.1.13, 3.6.1.53 | NUDT5 | -
HMR_8755 | H2O + hypoxanthine + O2 => H2O2 + xanthine | compartment p | 1.17.3.2 | XDH | -
HMR_4648 | H2O + NAD+ + xanthine => H+ + NADH + urate | compartment p | 1.17.1.4 | XDH | -
HMR_4650 | H2O + O2 + xanthine => H2O2 + urate | compartment p | 1.17.3.2 | XDH | -

Genes: ENTPD2, ENTPD1, ENTPD3, CANT1, ENTPD5, ENTPD8, ENTPD4, ENTPD6, GUCY1B3, GUCY2C, ADCY2, GUCY2F, ADCY7, ENSG00000123201, ADCY4, GUCY2D, ADCY3, ADCY10, GUCY1A2, ADCY8, NPR2, ADCY9, GUCY1A3, ADCY1, NPR1, ADCY5, ADCY6, AK2, AK1, AK7, AK3, AK5, AK4, AK8, ACPP, NT5C2, NT5C1A, NT5C3A, NT5C, NT5E, NT5C3B, NT5C1B, NT5M, ADK, DCK, PDE4A, PDE8A, PDE6C, PDE4C, PDE10A, PDE8B, PDE4D, PDE1A, PDE1B, PDE11A, PDE6A, PDE6B, IL18BP, PDE5A, PDE6H, PDE3B, PDE1C, PDE6D, PDE9A, PDE7B, PDE3A, PDE4B, PDE6G, PDE2A, PDE7A, NME1-NME2, NME3, NME4, NME5, NME7, NME6, NME1, NME2, GUK1, ATIC, IMPDH1, IMPDH2, ADSS, ADSSL1, GMPS, AMPD2, AMPD1, AMPD3, APRT, ITPA, PKM, PKLR, PPAT, TNRC6B, ADSL, HPRT1, GMPR2, GMPR, ACADVL, ACOX3, ACADM, ACAD8, ACAD9, ADA2, ADA, HKDC1, HK1, HK2, HK3, GDA, XDH, PNP, DGUOK, TYMP, RRM2B, TXN, RRM1, RRM2, GART, PAICS, PFAS, UCK1, UCK2, UCKL1, ALLC, PRDX6, EPX, PXDNL, LPO, NUDT5